One subsystem of Lactobacillus johnsonii strain An197 (Tjmoutinho/Lactobacillus), a genome-scale metabolic model of Lactobacillus johnsonii: 6 reactions and 6 genes.
The model file names no subsystems; reactions are grouped by the subsystem or pathway that their identifiers have in BiGG, VMH, KEGG or MetaCyc, so a group may be only a fragment of its pathway.

1. ATP:(R)-glycerate 3-phosphotransferase, EC 2.7.1.31
   ATP + Glycerate <-> ADP + H+ + 3-Phosphoglycerate  (cytosol)
   Genes: 33959_._305_._peg_._1035 or 33959_._305_._peg_._1384

2. rxn12191, EC 1.1.1.-, 1.1.1.1
   NADP + Choline <-> NADPH + H+ + Betaine aldehyde  (cytosol)
   Genes: 33959_._305_._peg_._2

3. choline dehydrogenase, EC 1.1.1.1
   NAD + Choline <-> NADH + H+ + Betaine aldehyde  (cytosol)
   Genes: 33959_._305_._peg_._2

4. S-Adenosyl-L-methionine:glycine N-methyltransferase, EC 2.1.1.156, 2.1.1.162, 2.1.1.20
   S-Adenosyl-homocysteine + H+ + Sarcosine -> S-Adenosyl-L-methionine + Glycine  (cytosol)

5. 5,10-Methylenetetrahydrofolate:glycine hydroxymethyltransferase, EC 2.1.2.1
   H2O + Glycine + 5-10-Methylenetetrahydrofolate <-> L-Serine + Tetrahydrofolate  (cytosol)
   Genes: 33959_._305_._peg_._1492

6. L-serine ammonia-lyase, EC 4.2.1.13, 4.3.1.17, 4.3.1.19
   L-Serine -> NH3 + Pyruvate  (cytosol)
   Genes: 33959_._305_._peg_._1706 and 33959_._305_._peg_._1707

Subsystem: Glycine, serine and threonine metabolism